Lactobacillus rhamnosus strain AMC010 (Tjmoutinho/Lactobacillus): Butanoate metabolism
Organism: Lacticaseibacillus rhamnosus
3 reactions and 3 genes.
The model file names no subsystems; reactions are grouped by the subsystem or pathway that their identifiers have in BiGG, VMH, KEGG or MetaCyc, so a group may be only a fragment of its pathway.

1. (R)-Acetoin racemase, EC 5.1.2.4
   ACTN <-> (S)-Acetoin  (cytosol)
   Genes: 47715_._246_._peg_._56

2. rxn02527, EC 1.1.1.-
   NADH + H+ + Butanal <-> NAD + n-Butanol  (cytosol)
   Genes: 47715_._246_._peg_._642

3. Acetoacetate:CoA ligase (AMP-forming), EC 6.2.1.16
   ATP + CoA + Acetoacetate -> PPi + AMP + H+ + Acetoacetyl-CoA  (cytosol)
   Genes: 47715_._246_._peg_._1293

Genes: 47715_._246_._peg_._56, 47715_._246_._peg_._642, 47715_._246_._peg_._1293